One subsystem of draft (petemeng/metagenomics-best-practices), a genome-scale metabolic model of an organism or community that the file does not name: 33 reactions and 30 genes.
The model file names no subsystems; reactions are grouped by the subsystem or pathway that their identifiers have in BiGG, VMH, KEGG or MetaCyc, so a group may be only a fragment of its pathway.

- Cadmium [periplasm] => Cadmium [cytosol]. Cadmium (+2) transport in via permease (no H+), encoded by TRUNC_100__k141_45374_23. Rhea 28707, 28708; MetaNetX MNXR96499.
- Chloride [periplasm] => Chloride [cytosol]. Chloride ion transport in via diffusion (periplasm), no gene assigned.
- Co2+ [periplasm] => Co2+ [cytosol]. Cobalt transport in via permease (no H+), encoded by TRUNC_100__k141_45374_23. Rhea 28578, 28579; MetaNetX MNXR96821.
- 4 Cu+ + 4 H+ + O2 => 4 Copper + 2 H2O in the periplasm. Cuprous Oxidase (Cu+1) (EC 1.16.3), encoded by TRUNC_100__k141_49171_9. Rhea 30083, 30084; MetaNetX MNXR96948.
- Copper [periplasm] => Copper [cytosol]. Copper transport in via permease (no H+), encoded by TRUNC_100__k141_45374_23. Rhea 28703, 28704; MetaNetX MNXR96951.
- ATP [cytosol] + Copper [cytosol] + H2O [cytosol] => ADP [cytosol] + Copper [periplasm] + H+ [cytosol] + Phosphate [cytosol]. Copper (Cu+2) ABC transporter (periplasm) (EC 3.6.3.4), encoded by TRUNC_100__k141_29181_58. Rhea 10376, 10377; MetaNetX MNXR96950.
- ATP [cytosol] + Fe2+ [periplasm] + H2O [cytosol] => ADP [cytosol] + Fe2+ [cytosol] + H+ [cytosol] + Phosphate [cytosol]. Iron (II) transport via ABC system (periplasm), encoded by TRUNC_100__k141_22112_50 or TRUNC_100__k141_3608_7. MetaNetX MNXR99504.
- 4 Fe2+ + 4 H+ + O2 => 4 Iron (Fe3+) + 2 H2O in the cytosol. Ferroxidase (EC 1.16.3.1), encoded by TRUNC_100__k141_18579_1. Rhea 11148, 11149; KEGG R00078; MetaNetX MNXR99561.
- Fe2+ [periplasm] => Fe2+ [cytosol]. Iron (+2) transport in via permease (no H+), encoded by TRUNC_100__k141_45374_23. Rhea 28486, 28487; MetaNetX MNXR99505.
- 2 Citrate + Iron (Fe3+) => Fe(III)dicitrate in the extracellular space. Dicitrate Fe(III) binding (spontaneous), spontaneous (no gene).
- ATP [cytosol] + Fe-enterobactin [periplasm] + H2O [cytosol] => ADP [cytosol] + Fe-enterobactin [cytosol] + H+ [cytosol] + Phosphate [cytosol]. Fe-enterobactin transport via ABC system (periplasm) (EC 3.6.3.34), no gene assigned. MetaNetX MNXR99546.
- 2 Fe-enterobactin + NADPH => 2 Enterochelin + 2 Fe2+ + H+ + NADP+ in the cytosol. Fe-enterobactin reduction via nadph, no gene assigned.
- Enterochelin [periplasm] + H+ [periplasm] => Enterochelin [extracellular space] + H+ [cytosol]. Enterochelin transport (secretion periplasm), encoded by TRUNC_100__k141_20443_74. MetaNetX MNXR99548.
- 4 Fe2+ + 4 H+ + O2 => 4 Iron (Fe3+) + 2 H2O in the periplasm. Ferroxidase (EC 1.16.3.1), encoded by TRUNC_100__k141_16170_33 or TRUNC_100__k141_49171_9 or TRUNC_100__k141_8894_10. Rhea 11148, 11149; KEGG R00078; MetaNetX MNXR99561.
- ATP [cytosol] + Iron (Fe3+) [periplasm] + H2O [cytosol] => ADP [cytosol] + Iron (Fe3+) [cytosol] + H+ [cytosol] + Phosphate [cytosol]. Iron (III) transport via ABC system (periplasm to cytoplasm) (EC 3.6.3.30), encoded by TRUNC_100__k141_29181_70 or (TRUNC_100__k141_29181_68 and TRUNC_100__k141_29181_69 and TRUNC_100__k141_29181_70). Rhea 12332, 12333; MetaNetX MNXR99525.
- Hydrogen sulfide + 2 O2 => 2 H+ + Sulfate in the cytosol. Hydrogen sulfide oxidation, spontaneous (no gene). MetaNetX MNXR100493.
- Magnesium [periplasm] => Magnesium [cytosol]. Magnesium (+2) transport in via diffusion, encoded by TRUNC_100__k141_45374_2. Rhea 29827, 29828; MetaNetX MNXR101507.
- Manganese [periplasm] => Manganese [cytosol]. Manganese transport in via permease (no H+), encoded by TRUNC_100__k141_45374_23. Rhea 28699, 28700; MetaNetX MNXR101670.
- ATP [cytosol] + H2O [cytosol] + Molybdate [periplasm] => ADP [cytosol] + H+ [cytosol] + Molybdate [cytosol] + Phosphate [cytosol]. Molybdate transport via ABC system (periplasm) (EC 3.6.3.29), encoded by TRUNC_100__k141_21507_128 or (TRUNC_100__k141_21507_128 and TRUNC_100__k141_21507_132 and TRUNC_100__k141_21507_133 and TRUNC_100__k141_21507_134). Rhea 22020, 22021; MetaNetX MNXR101689.
- Ammonium [periplasm] <=> Ammonium [cytosol]. Ammonia reversible transport (periplasm), spontaneous (no gene). Rhea 28747, 28748; MetaNetX MNXR101950.
- Nitric oxide [periplasm] <=> Nitric oxide [cytosol]. NO transport (diffusion), spontaneous (no gene). MetaNetX MNXR101998.
- O2 [periplasm] <=> O2 [cytosol]. O2 transport via diffusion (periplasm), spontaneous (no gene). MetaNetX MNXR102090.
- H+ [periplasm] + Phosphate [periplasm] => H+ [cytosol] + Phosphate [cytosol]. Phosphate reversible transport via symport (periplasm), encoded by TRUNC_100__k141_45374_1. Rhea 29939, 29940; MetaNetX MNXR102872.
- ATP [cytosol] + H2O [cytosol] + Phosphate [periplasm] => ADP [cytosol] + H+ [cytosol] + 2 Phosphate [cytosol]. Phosphate transport via ABC system (uptake, periplasm) (EC 3.6.3.27), encoded by TRUNC_100__k141_29181_39 or (TRUNC_100__k141_29181_39 and TRUNC_100__k141_48689_12). Rhea 24440, 24441; MetaNetX MNXR102870.
- Iron (Fe3+) + Salmochelin-S4 => Salmochelin-S4-Fe-III in the extracellular space. Salmochelin S4 Fe III binding spontaneous, spontaneous (no gene). MetaNetX MNXR104257.
- ATP [cytosol] + H2O [cytosol] + Selenate [periplasm] => ADP [cytosol] + H+ [cytosol] + Phosphate [cytosol] + Selenate [cytosol]. Selenatenate transport via ABC system (periplasm), encoded by TRUNC_100__k141_21507_128.
- ATP [cytosol] + H2O [cytosol] + Sulfate [periplasm] => ADP [cytosol] + H+ [cytosol] + Phosphate [cytosol] + Sulfate [cytosol]. Sulfate transport via ABC system (periplasm) (EC 3.6.3.25), encoded by TRUNC_100__k141_21507_128 or (TRUNC_100__k141_21507_128 and TRUNC_100__k141_21507_132 and TRUNC_100__k141_21507_133 and TRUNC_100__k141_21507_134). Rhea 10192, 10193; MetaNetX MNXR104655.
- ATP [cytosol] + H2O [cytosol] + Thiosulfate [periplasm] => ADP [cytosol] + H+ [cytosol] + Phosphate [cytosol] + Thiosulfate [cytosol]. Thiosulfate transport via ABC system (periplasm) (EC 3.6.3.25), encoded by TRUNC_100__k141_21507_128 or (TRUNC_100__k141_21507_128 and TRUNC_100__k141_21507_132 and TRUNC_100__k141_21507_133 and TRUNC_100__k141_21507_134). Rhea 29871, 29872; MetaNetX MNXR104964.
- Zinc [periplasm] => Zinc [cytosol]. Zinc transport in via permease (no H+), encoded by TRUNC_100__k141_45374_23. Rhea 29351, 29352; MetaNetX MNXR105280.
- ATP [cytosol] + H2O [cytosol] + Zinc [periplasm] => ADP [cytosol] + H+ [cytosol] + Phosphate [cytosol] + Zinc [cytosol]. Zinc (Zn+2) transport via ABC system (periplasm) (EC 3.6.3.5), encoded by TRUNC_100__k141_11329_19 or TRUNC_100__k141_21924_26. Rhea 29795, 29796; MetaNetX MNXR105281.
- H+ [periplasm] + Potassium [periplasm] => H+ [cytosol] + Potassium [cytosol]. Potassium transport in via proton symport (periplasm), encoded by TRUNC_100__k141_3608_18 or (TRUNC_100__k141_3608_18 and TRUNC_100__k141_3608_19). Rhea 28490, 28491; MetaNetX MNXR100951.
- H+ [periplasm] + Potassium [cytosol] => H+ [cytosol] + Potassium [periplasm]. Potassium transport out via proton antiport (periplasm), encoded by TRUNC_100__k141_29874_21 and TRUNC_100__k141_29874_22 and TRUNC_100__k141_29874_23 and TRUNC_100__k141_29874_24 and TRUNC_100__k141_29874_25 and TRUNC_100__k141_29874_26. Rhea 29467, 29468; MetaNetX MNXR100939.
Boundary reactions, extracellular space, both ways: Selenite.

Genes: TRUNC_100__k141_45374_23, TRUNC_100__k141_49171_9, TRUNC_100__k141_29181_58, TRUNC_100__k141_22112_50, TRUNC_100__k141_3608_7, TRUNC_100__k141_29181_70, TRUNC_100__k141_29181_68, TRUNC_100__k141_29181_69, TRUNC_100__k141_20443_74, TRUNC_100__k141_18579_1, TRUNC_100__k141_16170_33, TRUNC_100__k141_8894_10, TRUNC_100__k141_3608_18, TRUNC_100__k141_3608_19, TRUNC_100__k141_29874_21, TRUNC_100__k141_29874_22, TRUNC_100__k141_29874_23, TRUNC_100__k141_29874_24, TRUNC_100__k141_29874_25, TRUNC_100__k141_29874_26, TRUNC_100__k141_45374_2, TRUNC_100__k141_21507_128, TRUNC_100__k141_21507_132, TRUNC_100__k141_21507_133, TRUNC_100__k141_21507_134, TRUNC_100__k141_45374_1, TRUNC_100__k141_29181_39, TRUNC_100__k141_48689_12, TRUNC_100__k141_11329_19, TRUNC_100__k141_21924_26

Subsystem: Inorganic Ion Transport and Metabolism